De Novo Triacylglycerol Biosynthesis TG(18:4(6Z,9Z,12Z,15Z)/20:1(11Z)/22:0) (SMP0091327, PW092347)

Organism: Rattus norvegicus
Category: Metabolic

Description
A triglyceride (TG, triacylglycerol, TAG, or triacylglyceride) is an ester derived from glycerol and three fatty acids. Triglycerides are the main constituents of body fat in humans and other animals, as well as vegetable fat. They are also present in the blood to enable the bidirectional transference of adipose fat and blood glucose from the liver, and are a major component of human skin oils (Wikipedia). De novo biosynthesis of triglycerides is also known as the phosphatidic acid pathway, and it is mainly associated with the liver and adipose tissue. All membrane-localized enzymes are coloured dark green in the image. First, dihydroxyacetone phosphate (or glycerone phosphate) from glycolysis is used by the cytosolic enzyme glycerol-3-phosphate dehydrogenase [NAD(+)] to synthesize sn-glycerol 3-phosphate. Second, the mitochondrial outer membrane enzyme glycerol-3-phosphate acyltransferase esterifies an acyl-group to the sn-1 position of sn-glycerol 3-phosphate to form 1-acyl-sn-glycerol 3-phosphate (lysophosphatidic acid or LPA). The next three steps are localized to the endoplasmic reticulum membrane. The enzyme 1-acyl-sn-glycerol-3-phosphate acyltransferase converts LPA into phosphatidic acid (1,2-diacyl-sn-glycerol 3-phosphate) by esterifying an acyl-group to the sn-2 position of the glycerol backbone. Next, magnesium-dependent phosphatidate phosphatase catalyzes the conversion of phosphatidic acid into diacylglycerol. Last, the enzyme diacylglycerol O-acyltransferase synthesizes triacylglycerol from diacylglycerol and a fatty acyl-CoA.

Steps
1. NADH + Dihydroxyacetone phosphate + Hydrogen Ion => NAD + Glycerol 3-phosphate; catalyst: Glycerol-3-phosphate dehydrogenase [NAD(+)], cytoplasmic (Gpd1l)
2. Glycerol 3-phosphate + Stearidonoyl-CoA => Coenzyme A + LPA(18:4(6Z,9Z,12Z,15Z)/0:0); catalyst: Glycerol-3-phosphate acyltransferase 2, mitochondrial (Gpat2)
3. Transport: LPA(18:4(6Z,9Z,12Z,15Z)/0:0) [Mitochondrial Outer Membrane] => LPA(18:4(6Z,9Z,12Z,15Z)/0:0) [Endoplasmic Reticulum Membrane]
4. Gondoyl-CoA + LPA(18:4(6Z,9Z,12Z,15Z)/0:0) => Coenzyme A + PA(18:4(6Z,9Z,12Z,15Z)/20:1(11Z)); catalyst: 1-acylglycerol-3-phosphate O-acyltransferase 1
5. Water + PA(18:4(6Z,9Z,12Z,15Z)/20:1(11Z)) => DG(18:4(6Z,9Z,12Z,15Z)/20:1(11Z)/0:0) + Phosphate; catalyst: Lipin 2
6. DG(18:4(6Z,9Z,12Z,15Z)/20:1(11Z)/0:0) + Docosanoyl-CoA => Coenzyme A + TG(18:4(6Z,9Z,12Z,15Z)/20:1(11Z)/22:0); catalyst: Diacylglycerol O-acyltransferase (Dgat1)

Linked pathways
Glycolysis via Dihydroxyacetone phosphate

Proteins
Glycerol-3-phosphate dehydrogenase [NAD(+)] (Gpd1l, D3ZAP9); Glycerol-3-phosphate acyltransferase 2, mitochondrial (Gpat2, D3ZI76); 1-acylglycerol-3-phosphate O-acyltransferase 1; Lipin 2; Diacylglycerol O-acyltransferase 1 (Dgat1, Q9ERM3)

Metabolites
Coenzyme A; DG(18:4(6Z,9Z,12Z,15Z)/20:1(11Z)/0:0); Dihydroxyacetone phosphate; Docosanoyl-CoA; Glycerol 3-phosphate; Gondoyl-CoA; Hydrogen Ion; LPA(18:4(6Z,9Z,12Z,15Z)/0:0); NAD; NADH; PA(18:4(6Z,9Z,12Z,15Z)/20:1(11Z)); Phosphate; Stearidonoyl-CoA; TG(18:4(6Z,9Z,12Z,15Z)/20:1(11Z)/22:0); Water